Biosynthesis of cofactors - Poeciliopsis prolifica (blackstripe livebearer)
KEGG pathway pprl01240
Organism: Poeciliopsis prolifica (blackstripe livebearer) (Eukaryotes > Animals > Fishes > other Teleostei)
The steps and any description are KEGG's general ones. This genome's genes are matched to them by orthology.
Class: Pathway map

Ubiquinone biosynthesis, eukaryotes, 4-hydroxybenzoate + polyprenyl-PP => ubiquinone (module M00128, complete in this genome):
Step 1: 4-Hydroxybenzoate + all-trans-Polyprenyl diphosphate => 4-Hydroxy-3-polyprenylbenzoate. all-trans-Polyprenyl diphosphate + 4-Hydroxybenzoate <=> 4-Hydroxy-3-polyprenylbenzoate + Diphosphate (R05000, EC 2.5.1.39). Catalysed by 4-hydroxybenzoate polyprenyltransferase: coq2 (129365697).
Step 2: 4-Hydroxy-3-polyprenylbenzoate => 3,4-Dihydroxy-5-polyprenylbenzoate. 4-Hydroxy-3-polyprenylbenzoate + 2 Reduced [2Fe-2S] ferredoxin + Oxygen + 2 H+ <=> 3,4-Dihydroxy-5-polyprenylbenzoate + 2 Oxidized [2Fe-2S] ferredoxin + H2O (R08770, EC 1.14.15.45). Catalysed by 4-hydroxy-3-polyprenylbenzoate 5-hydroxylase / 2-methoxy-6-polyprenylphenol 4-hydroxylase: coq6 (129365411).
Step 3: 3,4-Dihydroxy-5-polyprenylbenzoate => 3-Methoxy-4-hydroxy-5-polyprenylbenzoate. 3,4-Dihydroxy-5-polyprenylbenzoate + S-Adenosyl-L-methionine <=> 3-Methoxy-4-hydroxy-5-polyprenylbenzoate + S-Adenosyl-L-homocysteine (R08771, EC 2.1.1.114). Catalysed by polyprenyldihydroxybenzoate methyltransferase / 3-demethylubiquinol 3-O-methyltransferase: coq3 (129367481).
Step 4: 3-Methoxy-4-hydroxy-5-polyprenylbenzoate => 2-Polyprenyl-6-methoxyphenol. 3-Methoxy-4-hydroxy-5-polyprenylbenzoate <=> 2-Polyprenyl-6-methoxyphenol + CO2 (R08772, EC 4.1.1.130). Catalysed by 4-hydroxy-3-methoxy-5-polyprenylbenzoate decarboxylase: coq4 (129366711).
Step 5: 2-Polyprenyl-6-methoxyphenol => 2-Methoxy-6-all-trans-polyprenyl-1,4-benzoquinol. 2-Polyprenyl-6-methoxyphenol + 2 Reduced [2Fe-2S] ferredoxin + Oxygen + 2 H+ <=> 2-Methoxy-6-all-trans-polyprenyl-1,4-benzoquinol + 2 Oxidized [2Fe-2S] ferredoxin + H2O (R13426, EC 1.14.15.46). Catalysed by 4-hydroxy-3-polyprenylbenzoate 5-hydroxylase / 2-methoxy-6-polyprenylphenol 4-hydroxylase: coq6.
Step 6: 2-Methoxy-6-all-trans-polyprenyl-1,4-benzoquinol => 5-Methoxy-2-methyl-3-(all-trans-polyprenyl)benzene-1,4-diol. S-Adenosyl-L-methionine + 2-Methoxy-6-all-trans-polyprenyl-1,4-benzoquinol <=> S-Adenosyl-L-homocysteine + 5-Methoxy-2-methyl-3-(all-trans-polyprenyl)benzene-1,4-diol (R09737, EC 2.1.1.201). Catalysed by 2-methoxy-6-polyprenyl-1,4-benzoquinol methylase: coq5 (129366258).
Step 7: 5-Methoxy-2-methyl-3-(all-trans-polyprenyl)benzene-1,4-diol => 2-Polyprenyl-3-methyl-6-methoxy-1,4-benzoquinone. Reaction R13456. No gene is listed for this step.
Step 8: 2-Polyprenyl-3-methyl-6-methoxy-1,4-benzoquinone => 2-Polyprenyl-3-methyl-5-hydroxy-6-methoxy-1,4-benzoquinone. 2-Polyprenyl-3-methyl-6-methoxy-1,4-benzoquinone + NADH + Oxygen <=> 2-Polyprenyl-3-methyl-5-hydroxy-6-methoxy-1,4-benzoquinone + NAD+ + H2O (R13408, EC 1.14.13.253). Catalysed by 3-demethoxyubiquinone 3-hydroxylase (NADH): coq7 (129367010).
Step 9: 2-Polyprenyl-3-methyl-5-hydroxy-6-methoxy-1,4-benzoquinone => Ubiquinone. 2-Polyprenyl-3-methyl-5-hydroxy-6-methoxy-1,4-benzoquinone + S-Adenosyl-L-methionine <=> Ubiquinone + S-Adenosyl-L-homocysteine (R08781, EC 2.1.1.64). Catalysed by polyprenyldihydroxybenzoate methyltransferase / 3-demethylubiquinol 3-O-methyltransferase: coq3.

NAD biosynthesis, tryptophan => quinolinate => NAD (module M00912, complete in this genome):
Step 1: L-Tryptophan => L-Formylkynurenine. L-Tryptophan + Oxygen <=> L-Formylkynurenine (R00678, EC 1.13.11.11, 1.13.11.52). Catalysed by tryptophan 2,3-dioxygenase: 129360643; indoleamine 2,3-dioxygenase: 129359800, ido1 (129372209).
Step 2: L-Formylkynurenine => L-Kynurenine. L-Formylkynurenine + H2O <=> Formate + L-Kynurenine (R01959, EC 3.5.1.9). Catalysed by arylformamidase: afmid (129366807).
Step 3: L-Kynurenine => 3-Hydroxy-L-kynurenine. L-Kynurenine + Oxygen + NADPH + H+ <=> 3-Hydroxy-L-kynurenine + NADP+ + H2O (R01960, EC 1.14.13.9). Catalysed by kynurenine 3-monooxygenase: 129352629.
Step 4: 3-Hydroxy-L-kynurenine => 3-Hydroxyanthranilate. 3-Hydroxy-L-kynurenine + H2O <=> 3-Hydroxyanthranilate + L-Alanine (R02668, EC 3.7.1.3). Catalysed by kynureninase: kynu (129353458).
Step 5: 3-Hydroxyanthranilate => 2-Amino-3-carboxymuconate semialdehyde. 3-Hydroxyanthranilate + Oxygen <=> 2-Amino-3-carboxymuconate semialdehyde (R02665, EC 1.13.11.6). Catalysed by 3-hydroxyanthranilate 3,4-dioxygenase: haao (129359995).
Step 6: 2-Amino-3-carboxymuconate semialdehyde => Quinolinate. Quinolinate + H2O <=> 2-Amino-3-carboxymuconate semialdehyde (R04293). Non-enzymatic.
Step 7: Quinolinate => Nicotinate D-ribonucleotide. Nicotinate D-ribonucleotide + Diphosphate + CO2 <=> Quinolinate + 5-Phospho-alpha-D-ribose 1-diphosphate (R03348, EC 2.4.2.19). Catalysed by nicotinate-nucleotide pyrophosphorylase (carboxylating): 129367128.
Step 8: Nicotinate D-ribonucleotide => Deamino-NAD+. Reaction R03005. No gene is listed for this step.
Step 9: Deamino-NAD+ => NAD+. ATP + Deamino-NAD+ + L-Glutamine + H2O <=> AMP + Diphosphate + NAD+ + L-Glutamate (R00257, EC 6.3.5.1). Catalysed by NAD+ synthase (glutamine-hydrolysing): nadsyn1 (129353184).

Heme biosynthesis, animals and fungi, glycine => heme (module M00868, complete in this genome):
Step 1: Glycine => 5-Aminolevulinate. Succinyl-CoA + Glycine <=> 5-Aminolevulinate + CoA + CO2 (R00830, EC 2.3.1.37). Catalysed by 5-aminolevulinate synthase: alas1 (129358147), alas2 (129372548).
Step 2: 5-Aminolevulinate => Porphobilinogen. 2 5-Aminolevulinate <=> Porphobilinogen + 2 H2O (R00036, EC 4.2.1.24). Catalysed by porphobilinogen synthase: alad (129366717).
Step 3: Porphobilinogen => Hydroxymethylbilane. 4 Porphobilinogen + H2O <=> Hydroxymethylbilane + 4 Ammonia (R00084, EC 2.5.1.61). Catalysed by hydroxymethylbilane synthase: 129369967.
Step 4: Hydroxymethylbilane => Uroporphyrinogen III. Hydroxymethylbilane <=> Uroporphyrinogen III + H2O (R03165, EC 4.2.1.75). Catalysed by uroporphyrinogen-III synthase: uros (129367919).
Step 5: Uroporphyrinogen III => Coproporphyrinogen III. Uroporphyrinogen III <=> Coproporphyrinogen III + 4 CO2 (R03197, EC 4.1.1.37). Catalysed by uroporphyrinogen decarboxylase: urod (129361760).
Step 6: Coproporphyrinogen III => Protoporphyrinogen IX. Reaction R03220. No gene is listed for this step.
Step 7: Protoporphyrinogen IX => Protoporphyrin. Protoporphyrinogen IX + 3 Oxygen <=> Protoporphyrin + 3 Hydrogen peroxide (R03222, EC 1.3.3.4). Catalysed by protoporphyrinogen/coproporphyrinogen III oxidase: ppox (129353758).
Step 8: Protoporphyrin => Heme. Reaction R00310. No gene is listed for this step.

Adenine ribonucleotide biosynthesis, IMP => ADP,ATP (module M00049, complete in this genome):
Step 1: IMP => N6-(1,2-Dicarboxyethyl)-AMP. GTP + IMP + L-Aspartate <=> GDP + Orthophosphate + N6-(1,2-Dicarboxyethyl)-AMP (R01135, EC 6.3.4.4). Catalysed by adenylosuccinate synthase: adss2 (129359792), adss1 (129365533), adss2l (129368756).
Step 2: N6-(1,2-Dicarboxyethyl)-AMP => AMP. N6-(1,2-Dicarboxyethyl)-AMP <=> Fumarate + AMP (R01083, EC 4.3.2.2). Catalysed by adenylosuccinate lyase: adsl (129363911).
Step 3: AMP => ADP. ATP + AMP <=> 2 ADP (R00127, EC 2.7.4.3). Catalysed by adenylate kinase: ak7b (129365444), ak8 (129366248), ak1 (129366523), 129375394, ak2 (129375963), ak5 (129378014), ak4 (129378098); adenylate kinase: 129355394, 129357374; adenylate/nucleoside-diphosphate kinase: ak9 (129351182). Alternatively: Nucleoside triphosphate + AMP <=> NDP + ADP (R00333, EC 2.7.4.10). Catalysed by nucleoside-triphosphate--adenylate kinase: ak3 (129366475).
Step 4: ADP => ATP. ATP + NDP <=> ADP + Nucleoside triphosphate (R00331, EC 2.7.4.6). Catalysed by nucleoside-diphosphate kinase: nme6 (129351208), nme7 (129351319), 129352244, nme4 (129363286), nme3 (129363306), 129373940; adenylate/nucleoside-diphosphate kinase: ak9.

Pyrimidine ribonucleotide biosynthesis, UMP => UDP/UTP,CDP/CTP (module M00052, complete in this genome):
Step 1: UMP <=> UDP. ATP + UMP <=> ADP + UDP (R00158, EC 2.7.4.14). Catalysed by UMP-CMP kinase: cmpk1 (129361834); UMP-CMP kinase 2, mitochondrial: cmpk2 (129374685).
Step 2: UDP <=> UTP. ATP + UDP <=> ADP + UTP (R00156, EC 2.7.4.6). Catalysed by nucleoside-diphosphate kinase: nme6, nme7, 129352244, nme4, nme3, 129373940; adenylate/nucleoside-diphosphate kinase: ak9.
Step 3: UTP => CTP. ATP + UTP + Ammonia <=> ADP + Orthophosphate + CTP (R00571, EC 6.3.4.2). Catalysed by CTP synthase: ctps1a (129376283). Alternatively: ATP + UTP + L-Glutamine + H2O <=> ADP + Orthophosphate + CTP + L-Glutamate (R00573, EC 6.3.4.2). Catalysed by CTP synthase: ctps1a.
Step 4: CTP <=> CDP. ATP + CDP <=> ADP + CTP (R00570, EC 2.7.4.6). Catalysed by nucleoside-diphosphate kinase: nme6, nme7, 129352244, nme4, nme3, 129373940; adenylate/nucleoside-diphosphate kinase: ak9.

Coenzyme A biosynthesis, pantothenate => CoA (module M00120, complete in this genome):
Step 1: Pantothenate => D-4'-Phosphopantothenate. ATP + Pantothenate <=> ADP + D-4'-Phosphopantothenate (R03018, EC 2.7.1.33). Catalysed by type II pantothenate kinase: pank1a (129359811), pank2 (129377434).
Step 2: D-4'-Phosphopantothenate => (R)-4'-Phosphopantothenoyl-L-cysteine. ATP + D-4'-Phosphopantothenate + L-Cysteine <=> AMP + Diphosphate + (R)-4'-Phosphopantothenoyl-L-cysteine (R04230, EC 6.3.2.51). Catalysed by phosphopantothenate---cysteine ligase (ATP): ppcs (129358438).
Step 3: (R)-4'-Phosphopantothenoyl-L-cysteine => Pantetheine 4'-phosphate. (R)-4'-Phosphopantothenoyl-L-cysteine <=> Pantetheine 4'-phosphate + CO2 (R03269, EC 4.1.1.36). Catalysed by phosphopantothenoylcysteine decarboxylase: ppcdc (129364877).
Step 4: Pantetheine 4'-phosphate => Dephospho-CoA. ATP + Pantetheine 4'-phosphate <=> Diphosphate + Dephospho-CoA (R03035, EC 2.7.7.3). Catalysed by phosphopantetheine adenylyltransferase / dephospho-CoA kinase: coasy (129368158).
Step 5: Dephospho-CoA => CoA. ATP + Dephospho-CoA <=> ADP + CoA (R00130, EC 2.7.1.24). Catalysed by dephospho-CoA kinase: dcakd (129367836); phosphopantetheine adenylyltransferase / dephospho-CoA kinase: coasy.

Molybdenum cofactor biosynthesis, GTP => molybdenum cofactor (module M00880, complete in this genome):
Step 1: GTP => (8S)-3',8-Cyclo-7,8-dihydroguanosine 5'-triphosphate. GTP + S-Adenosyl-L-methionine + Reduced acceptor <=> (8S)-3',8-Cyclo-7,8-dihydroguanosine 5'-triphosphate + 5'-Deoxyadenosine + L-Methionine + Acceptor (R09394, EC 4.1.99.22). Catalysed by GTP 3',8-cyclase / cyclic pyranopterin monophosphate synthase: mocs1 (129365532).
Step 2: (8S)-3',8-Cyclo-7,8-dihydroguanosine 5'-triphosphate => Precursor Z. (8S)-3',8-Cyclo-7,8-dihydroguanosine 5'-triphosphate + H2O <=> Precursor Z + Diphosphate (R11372, EC 4.6.1.17). Catalysed by GTP 3',8-cyclase / cyclic pyranopterin monophosphate synthase: mocs1.
Step 3: Precursor Z => Molybdopterin. Precursor Z + 2 Thiocarboxy-[sulfur-carrier protein] <=> Molybdopterin + 2 Sulfur-carrier protein (R09395, EC 2.8.1.12). Catalysed by molybdopterin synthase catalytic subunit: 129356185, 129356953.
Step 4: Molybdopterin => Adenylated molybdopterin. ATP + Molybdopterin <=> Diphosphate + Adenylated molybdopterin (R09726, EC 2.7.7.75). Catalysed by gephyrin: gphna (129374679), gphnb (129375241).
Step 5: Adenylated molybdopterin => Molybdoenzyme molybdenum cofactor. Adenylated molybdopterin + Molybdate <=> Molybdoenzyme molybdenum cofactor + AMP + H2O (R09735, EC 2.10.1.1). Catalysed by gephyrin: gphna, gphnb.

Glutathione biosynthesis, glutamate => glutathione (module M00118, complete in this genome):
Step 1: L-Glutamate => gamma-L-Glutamyl-L-cysteine. ATP + L-Glutamate + L-Cysteine <=> ADP + Orthophosphate + gamma-L-Glutamyl-L-cysteine (R00894, EC 6.3.2.2). Catalysed by glutamate---cysteine ligase catalytic subunit: gclc (129360061); glutamate---cysteine ligase regulatory subunit: gclm (129375114).
Step 2: gamma-L-Glutamyl-L-cysteine => Glutathione. ATP + gamma-L-Glutamyl-L-cysteine + Glycine <=> ADP + Orthophosphate + Glutathione (R00497, EC 6.3.2.3). Catalysed by glutathione synthase: gss (129371850).

De novo pyrimidine biosynthesis, glutamine (+ PRPP) => UMP (module M00051, partly present):
Step 1: L-Glutamine => Carbamoyl phosphate. 2 ATP + L-Glutamine + HCO3- + H2O <=> 2 ADP + Orthophosphate + L-Glutamate + Carbamoyl phosphate (R00575, EC 6.3.5.5). Catalysed by carbamoyl-phosphate synthase / aspartate carbamoyltransferase / dihydroorotase: cad (129375368).
Step 2: Carbamoyl phosphate => N-Carbamoyl-L-aspartate. Carbamoyl phosphate + L-Aspartate <=> Orthophosphate + N-Carbamoyl-L-aspartate (R01397, EC 2.1.3.2). Catalysed by carbamoyl-phosphate synthase / aspartate carbamoyltransferase / dihydroorotase: cad.
Step 3: N-Carbamoyl-L-aspartate => (S)-Dihydroorotate. (S)-Dihydroorotate + H2O <=> N-Carbamoyl-L-aspartate (R01993, EC 3.5.2.3). Catalysed by carbamoyl-phosphate synthase / aspartate carbamoyltransferase / dihydroorotase: cad.
Step 4: (S)-Dihydroorotate => Orotate. (S)-Dihydroorotate + Quinone <=> Orotate + Hydroquinone (R01868, EC 1.3.5.2). Catalysed by dihydroorotate dehydrogenase: dhodh (129369695).
Step 5: Orotate + 5-Phospho-alpha-D-ribose 1-diphosphate => Orotidine 5'-phosphate. Orotidine 5'-phosphate + Diphosphate <=> Orotate + 5-Phospho-alpha-D-ribose 1-diphosphate (R01870, EC 2.4.2.10). Catalysed by uridine monophosphate synthetase: umps (129361526).
Step 6: Orotidine 5'-phosphate => UMP. Orotidine 5'-phosphate <=> UMP + CO2 (R00965, EC 4.1.1.23). Catalysed by uridine monophosphate synthetase: umps.

Ascorbate biosynthesis, animals, glucose-1P => ascorbate (module M00129, partly present):
Step 1: D-Glucose 1-phosphate => UDP-glucose. UTP + D-Glucose 1-phosphate <=> Diphosphate + UDP-glucose (R00289, EC 2.7.7.9). Catalysed by UTP--glucose-1-phosphate uridylyltransferase: ugp2b (129359577).
Step 2: UDP-glucose => UDP-glucuronate. Reaction R00286. No gene is listed for this step.
Step 3: UDP-glucuronate => beta-D-Glucuronoside. UDP-glucuronate + ROH <=> UDP + beta-D-Glucuronoside (R01383, EC 2.4.1.17). Catalysed by glucuronosyltransferase: 129355650, 129355653, 129357639, 129361004, 129361927, 129364111, 129364194, 129364334, 129364375, 129365771, 129365775, 129365776, 129366226, 129366227, 129366228, 129366814, 129368102, 129373505.
Step 4: beta-D-Glucuronoside => D-Glucuronate. H2O + beta-D-Glucuronoside <=> D-Glucuronate + Alcohol (R01478, EC 3.2.1.31). Catalysed by beta-glucuronidase: gusb (129368614).
Step 5: D-Glucuronate => L-Gulonate. L-Gulonate + NADP+ <=> D-Glucuronate + NADPH + H+ (R01481, EC 1.1.1.2). Catalysed by alcohol dehydrogenase (NADP+): akr1a1a (129372036), akr1a1b (129379689).
Step 6: L-Gulonate => L-Gulono-1,4-lactone. L-Gulono-1,4-lactone + H2O <=> L-Gulonate (R02933, EC 3.1.1.17). Catalysed by gluconolactonase: 129354716, 129354829.
Step 7: L-Gulono-1,4-lactone => Ascorbate. Reaction R03184 then R00647 or R10053. No gene is listed for this step.

C1-unit interconversion, eukaryotes (module M00141, partly present):
Step 1: Tetrahydrofolate => 5,10-Methylenetetrahydrofolate. Reaction R00945. No gene is listed for this step.
Step 2: 5,10-Methylenetetrahydrofolate <=> 5,10-Methenyltetrahydrofolate. 5,10-Methylenetetrahydrofolate + NADP+ <=> 5,10-Methenyltetrahydrofolate + NADPH (R01220, EC 1.5.1.5). Catalysed by methylenetetrahydrofolate dehydrogenase (NADP+) / methenyltetrahydrofolate cyclohydrolase / formyltetrahydrofolate synthetase: mthfd1b (129365450). Alternatively: 5,10-Methylenetetrahydrofolate + NAD+ <=> 5,10-Methenyltetrahydrofolate + NADH (R01218, EC 1.5.1.15). Catalysed by methylenetetrahydrofolate dehydrogenase(NAD+) / 5,10-methenyltetrahydrofolate cyclohydrolase: mthfd2l (129365975), mthfd2 (129372142).
Step 3: 5,10-Methenyltetrahydrofolate <=> 10-Formyltetrahydrofolate. 5,10-Methenyltetrahydrofolate + H2O <=> 10-Formyltetrahydrofolate + H+ (R01655, EC 3.5.4.9). Catalysed by methylenetetrahydrofolate dehydrogenase (NADP+) / methenyltetrahydrofolate cyclohydrolase / formyltetrahydrofolate synthetase: mthfd1b; methylenetetrahydrofolate dehydrogenase(NAD+) / 5,10-methenyltetrahydrofolate cyclohydrolase: mthfd2l, mthfd2.
Step 4: 10-Formyltetrahydrofolate => Tetrahydrofolate. Tetrahydrofolate + Formate + ATP <=> ADP + Orthophosphate + 10-Formyltetrahydrofolate (R00943, EC 6.3.4.3). Catalysed by methylenetetrahydrofolate dehydrogenase (NADP+) / methenyltetrahydrofolate cyclohydrolase / formyltetrahydrofolate synthetase: mthfd1b; monofunctional C1-tetrahydrofolate synthase, mitochondrial: mthfd1l (129352476).

NAD biosynthesis, aspartate => quinolinate => NAD (module M00115, partly present):
Step 1: L-Aspartate => Iminoaspartate. L-Aspartate + NAD+ <=> Iminoaspartate + NADH + H+ (R07410, EC 1.4.1.21). Catalysed by aspartate dehydrogenase: aspdh (129363293). Alternatively: L-Aspartate + NADP+ <=> Iminoaspartate + NADPH + H+ (R07407, EC 1.4.1.21). Catalysed by aspartate dehydrogenase: aspdh.
Step 2: Iminoaspartate => Quinolinate. Reaction R04292. No gene is listed for this step.
Step 3: Quinolinate => Nicotinate D-ribonucleotide. Reaction R03348 (129367128), as in step 7 of module M00912.
Step 4: Nicotinate D-ribonucleotide => Deamino-NAD+. Reaction R03005. No gene is listed for this step.
Step 5: Deamino-NAD+ => NAD+. Reaction R00257 (nadsyn1), as in step 9 of module M00912.

Lipoic acid biosynthesis, animals and bacteria, octanoyl-ACP => dihydrolipoyl-H => dihydrolipoyl-E2 (module M00883, partly present):
Step 1: Octanoyl-[acp] => [Glycine cleavage system H]-N6-octanoyl-L-lysine. Octanoyl-[acp] + Glycine cleavage system H <=> [Glycine cleavage system H]-N6-octanoyl-L-lysine + Acyl-carrier protein (R12428, EC 2.3.1.181). Catalysed by lipoyl(octanoyl) transferase 2: lipt2 (129358975).
Step 2: [Glycine cleavage system H]-N6-octanoyl-L-lysine => Dihydrolipoylprotein. Reaction R12424. No gene is listed for this step.
Step 3: Dihydrolipoylprotein => Enzyme N6-(dihydrolipoyl)lysine. Dihydrolipoylprotein + Lipoyl-carrier protein E2 <=> Glycine cleavage system H + Enzyme N6-(dihydrolipoyl)lysine (R12432, EC 2.3.1.204). Catalysed by lipoyltransferase 1: lipt1 (129356619).

Further reactions:
- L-Glutamate => L-Glutamyl-tRNA(Glu). tRNA(Glu) + L-Glutamate + ATP <=> L-Glutamyl-tRNA(Glu) + Diphosphate + AMP (R05578, EC 6.1.1.17). Catalysed by glutamyl-tRNA synthetase: ears2 (129376957); bifunctional glutamyl/prolyl-tRNA synthetase: eprs1 (129369493).
- Malonyl-[acp] methyl ester => 3-Ketoglutaryl-[acp] methyl ester. Malonyl-[acp] methyl ester + Malonyl-[acyl-carrier protein] <=> 3-Ketoglutaryl-[acp] methyl ester + CO2 + Acyl-carrier protein (R10115, EC 2.3.1.179). Catalysed by 3-oxoacyl-[acyl-carrier-protein] synthase II: oxsm (129352807).
- Glutaryl-[acp] methyl ester => 3-Ketopimeloyl-[acp] methyl ester. Glutaryl-[acp] methyl ester + Malonyl-[acyl-carrier protein] <=> 3-Ketopimeloyl-[acp] methyl ester + CO2 + Acyl-carrier protein (R10119, EC 2.3.1.179). Catalysed by 3-oxoacyl-[acyl-carrier-protein] synthase II: oxsm.
- Riboflavin => FMN. ATP + Riboflavin <=> ADP + FMN (R00549, EC 2.7.1.26). Catalysed by riboflavin kinase: rfk (129372122).
- FMN => FAD. ATP + FMN <=> Diphosphate + FAD (R00161, EC 2.7.7.2). Catalysed by FAD synthetase: flad1 (129371537).
- 5-Methoxy-2-methyl-3-(all-trans-polyprenyl)benzene-1,4-diol => 3-Demethylubiquinol. 5-Methoxy-2-methyl-3-(all-trans-polyprenyl)benzene-1,4-diol + Reduced acceptor + Oxygen <=> 3-Demethylubiquinol + Acceptor + H2O (R12067, EC 1.14.99.60). Catalysed by 3-demethoxyubiquinol 3-hydroxylase: coq7.
- Cob(II)yrinate a,c diamide => Adenosyl cobyrinate a,c diamide. 2 ATP + 2 Cob(II)yrinate a,c diamide + [Reduced NADPH---hemoprotein reductase] <=> 2 Triphosphate + 2 Adenosyl cobyrinate a,c diamide + [Oxidized NADPH---hemoprotein reductase] (R12184, EC 2.5.1.17). Catalysed by cob(I)alamin adenosyltransferase: mmab (129372033).
- Coproporphyrinogen III => Coproporphyrin III. Coproporphyrinogen III + 3 Oxygen <=> Coproporphyrin III + 3 Hydrogen peroxide (R04178, EC 1.3.3.15). Catalysed by protoporphyrinogen/coproporphyrinogen III oxidase: ppox.
- D-Fructose 6-phosphate => D-Mannose 6-phosphate. D-Mannose 6-phosphate <=> D-Fructose 6-phosphate (R00772, EC 5.3.1.8). Catalysed by mannose-6-phosphate isomerase: mpi (129366633).
- D-Mannose 6-phosphate <=> D-Mannose 1-phosphate (R01818, EC 5.4.2.8). Catalysed by phosphomannomutase: 129355561, 129356884, pmm1 (129363365).
- D-Mannose 1-phosphate => GDP-mannose. GTP + D-Mannose 1-phosphate <=> Diphosphate + GDP-mannose (R00885, EC 2.7.7.13). Catalysed by mannose-1-phosphate guanylyltransferase: gmppaa (129361466), gmppb (129372895).
- Dihydropteroate => Dihydrofolate. ATP + Dihydropteroate + L-Glutamate <=> ADP + Orthophosphate + Dihydrofolate (R02237, EC 6.3.2.17). Catalysed by folylpolyglutamate synthase: 129355030.
- Dihydrofolate <=> Tetrahydrofolate. Tetrahydrofolate + NAD+ <=> Dihydrofolate + NADH + H+ (R00936, EC 1.5.1.3). Catalysed by dihydrofolate reductase: 129355396, zgc:153031 (129359626).
- Dihydrofolate <=> Tetrahydrofolate. Tetrahydrofolate + NADP+ <=> Dihydrofolate + NADPH + H+ (R00939, EC 1.5.1.3). Catalysed by dihydrofolate reductase: 129355396, zgc:153031.
- 2-Oxo-3-hydroxy-4-phosphobutanoate <=> O-Phospho-4-hydroxy-L-threonine. O-Phospho-4-hydroxy-L-threonine + 2-Oxoglutarate <=> 2-Oxo-3-hydroxy-4-phosphobutanoate + L-Glutamate (R05085, EC 2.6.1.52). Catalysed by phosphoserine aminotransferase: psat1 (129365878).
- Pyridoxine phosphate => Pyridoxal phosphate. Pyridoxine phosphate + Oxygen <=> Hydrogen peroxide + Pyridoxal phosphate (R00278, EC 1.4.3.5). Catalysed by pyridoxamine 5'-phosphate oxidase: pnpo (129368357).
- Thiamin monophosphate => Thiamine. Thiamin monophosphate + H2O <=> Thiamine + Orthophosphate (R02135, EC 3.1.3.1). Catalysed by alkaline phosphatase: alp3 (129359436), alpl (129372801), alpi.2 (129375599), alpi.1 (129376761).
- Thiamine => Thiamin diphosphate. ATP + Thiamine <=> AMP + Thiamin diphosphate (R00619, EC 2.7.6.2). Catalysed by thiamine pyrophosphokinase: tpk1 (129364834).
- L-Valine <=> 3-Methyl-2-oxobutanoic acid. L-Valine + 2-Oxoglutarate <=> 3-Methyl-2-oxobutanoic acid + L-Glutamate (R01214, EC 2.6.1.42). Catalysed by branched-chain amino acid aminotransferase: bcat2 (129373745).
- 3-Aminopropanal => beta-Alanine. 3-Aminopropanal + NAD+ + H2O <=> beta-Alanine + NADH + H+ (R00904, EC 1.2.1.3). Catalysed by aldehyde dehydrogenase (NAD+): 129353754, aldh16a1 (129363190), 129369842, aldh3a2b (129373648).
- Octanoyl-[acp] => [Lipoyl-carrier protein E2]-N6-octanoyl-L-lysine. Octanoyl-[acp] + Lipoyl-carrier protein E2 <=> [Lipoyl-carrier protein E2]-N6-octanoyl-L-lysine + Acyl-carrier protein (R12427, EC 2.3.1.181). Catalysed by lipoyltransferase 1: lipt1.
- 7,8-Dihydroneopterin 3'-triphosphate => 7,8-Dihydroneopterin. 7,8-Dihydroneopterin 3'-triphosphate + 3 H2O <=> 7,8-Dihydroneopterin + 3 Orthophosphate (R04620, EC 3.1.3.1). Catalysed by alkaline phosphatase: alp3, alpl, alpi.2, alpi.1.
- Phylloquinol => Vitamin K1 epoxide. Gla protein + Vitamin K1 epoxide + H2O <=> Gla protein precursor + Phylloquinol + CO2 + Oxygen (R05144, EC 4.1.1.90). Catalysed by vitamin K-dependent gamma-carboxylase: ggcx (129366516).
- Vitamin K1 epoxide => Phylloquinone. Phylloquinone + Oxidized dithiothreitol + H2O <=> Vitamin K1 epoxide + Dithiothreitol (R03511, EC 1.17.4.4). Catalysed by vitamin-K-epoxide reductase (warfarin-sensitive): vkorc1l1 (129368672), vkorc1 (129377672).
- Phylloquinone => Phylloquinol. Phylloquinone + NADH + H+ <=> Phylloquinol + NAD+ (R03816, EC 1.6.5.2). Catalysed by NAD(P)H dehydrogenase (quinone): 129361211.
- Heme => Heme O. Heme + H2O + trans,trans-Farnesyl diphosphate <=> Heme O + Diphosphate (R07411, EC 2.5.1.141). Catalysed by heme o synthase: cox10 (129367912).
- Heme O => Heme A. Heme O + H2O + 2 Acceptor <=> Heme A + 2 Reduced acceptor (R07412, EC 1.17.99.9). Catalysed by heme a synthase: cox15 (129359502).
- GTP => 7,8-Dihydroneopterin 3'-triphosphate. GTP + H2O <=> 7,8-Dihydroneopterin 3'-triphosphate + Formate (R00424, EC 3.5.4.16). Catalysed by GTP cyclohydrolase IA: 129354114, 129364131, gch2 (129367844).
- 7,8-Dihydroneopterin 3'-triphosphate => 6-Pyruvoyltetrahydropterin. 7,8-Dihydroneopterin 3'-triphosphate <=> 6-Pyruvoyltetrahydropterin + Triphosphate (R04286, EC 4.2.3.12). Catalysed by 6-pyruvoyltetrahydropterin/6-carboxytetrahydropterin synthase: pts (129377544).
- 6-Pyruvoyltetrahydropterin => Tetrahydrobiopterin. Tetrahydrobiopterin + 2 NADP+ <=> 6-Pyruvoyltetrahydropterin + 2 NADPH + 2 H+ (R08208, EC 1.1.1.153). Catalysed by sepiapterin reductase: 129354311, 129354983.
- Menaquinol => 2,3-Epoxymenaquinone. 2,3-Epoxymenaquinone + Gla protein + H2O <=> Menaquinol + Gla protein precursor + CO2 + Oxygen (R09991, EC 4.1.1.90). Catalysed by vitamin K-dependent gamma-carboxylase: ggcx.
- 2,3-Epoxymenaquinone => Menaquinone. 2,3-Epoxymenaquinone + Dithiothreitol <=> Menaquinone + Oxidized dithiothreitol + H2O (R09992, EC 1.17.4.4). Catalysed by vitamin-K-epoxide reductase (warfarin-sensitive): vkorc1l1, vkorc1.
- Menaquinone => Menaquinol. Menaquinone + H+ + NADH <=> Menaquinol + NAD+ (R02964, EC 1.6.5.2). Catalysed by NAD(P)H dehydrogenase (quinone): 129361211.
- NAD+ => NADP+. ATP + NAD+ <=> ADP + NADP+ (R00104, EC 2.7.1.23). Catalysed by NAD+ kinase: 129354279, 129355040, nadka (129371722), nadkb (129378076).
- Dihydrofolate <=> Folate. Dihydrofolate + NAD+ <=> Folate + NADH + H+ (R02235, EC 1.5.1.3). Catalysed by dihydrofolate reductase: 129355396, zgc:153031.
- Folate => Tetrahydrofolate. Tetrahydrofolate + 2 NAD+ <=> Folate + 2 NADH + 2 H+ (R00937, EC 1.5.1.3). Catalysed by dihydrofolate reductase: 129355396, zgc:153031.
- Tetrahydrofolate <=> THF-L-glutamate. ATP + Tetrahydrofolate + L-Glutamate <=> ADP + Orthophosphate + THF-L-glutamate (R00942, EC 6.3.2.17). Catalysed by folylpolyglutamate synthase: 129355030.
- Folate => Tetrahydrofolate. Tetrahydrofolate + 2 NADP+ <=> Folate + 2 NADPH + 2 H+ (R00940, EC 1.5.1.3). Catalysed by dihydrofolate reductase: 129355396, zgc:153031.
- Dihydrofolate <=> Folate. Dihydrofolate + NADP+ <=> Folate + NADPH + H+ (R02236, EC 1.5.1.3). Catalysed by dihydrofolate reductase: 129355396, zgc:153031.
- Enzyme N6-(dihydrolipoyl)lysine <=> Enzyme N6-(lipoyl)lysine. Enzyme N6-(dihydrolipoyl)lysine + NAD+ <=> Enzyme N6-(lipoyl)lysine + NADH + H+ (R07618, EC 1.8.1.4). Catalysed by dihydrolipoyl dehydrogenase: dldh (129353400).
- beta-Carotene => Retinal. beta-Carotene + Oxygen <=> 2 Retinal (R00032, EC 1.13.11.63). Catalysed by beta-carotene 15,15'-dioxygenase: bco1l (129356618), 129364841.
- Pyridoxal <=> Pyridoxal phosphate. Pyridoxal phosphate + H2O <=> Pyridoxal + Orthophosphate (R00173, EC 3.1.3.74). Catalysed by pyridoxal phosphatase: pdxp (129365813); pyridoxal phosphate phosphatase PHOSPHO2: phospho2 (129379311).
- L-Methionine => S-Adenosyl-L-methionine. Orthophosphate + Diphosphate + S-Adenosyl-L-methionine <=> ATP + L-Methionine + H2O (R00177, EC 2.5.1.6). Catalysed by S-adenosylmethionine synthetase: mat1a (129359910), mat2aa (129366326), mat2b (129370623), mat2ab (129371973), mat2al (129374333).
- Nicotinate => Nicotinate D-ribonucleotide. Nicotinate D-ribonucleotide + Diphosphate + ADP + Orthophosphate <=> Nicotinate + 5-Phospho-alpha-D-ribose 1-diphosphate + ATP + H2O + H+ (R01724, EC 6.3.4.21). Catalysed by nicotinate phosphoribosyltransferase: naprt (129372008).
- Cob(I)alamin => Cobamide coenzyme. ATP + Cob(I)alamin <=> Triphosphate + Cobamide coenzyme (R01492, EC 2.5.1.17). Catalysed by cob(I)alamin adenosyltransferase: mmab.
- Pyridoxine <=> Pyridoxine phosphate. Pyridoxine + Orthophosphate <=> Pyridoxine phosphate + H2O (R01911, EC 3.1.3.74). Catalysed by pyridoxal phosphatase: pdxp; pyridoxal phosphate phosphatase PHOSPHO2: phospho2.
- Retinol <=> Retinal. Retinol + NAD+ <=> Retinal + NADH + H+ (R02124, EC 1.1.1.105). Catalysed by all-trans-retinol dehydrogenase (NAD+): 129361579.
- 3-(4-Hydroxyphenyl)pyruvate => Homogentisate. 3-(4-Hydroxyphenyl)pyruvate + Oxygen <=> Homogentisate + CO2 (R02521, EC 1.13.11.27). Catalysed by 4-hydroxyphenylpyruvate dioxygenase: hpda (129368443), hpdb (129373133).
- L-Cysteine => [Enzyme]-S-sulfanylcysteine. [Enzyme]-cysteine + L-Cysteine <=> [Enzyme]-S-sulfanylcysteine + L-Alanine (R07460, EC 2.8.1.7). Catalysed by cysteine desulfurase: nfs1 (129372873).
- Retinol <=> Retinal. Retinol + NADP+ <=> Retinal + NADPH + H+ (R08379, EC 1.1.1.300). Catalysed by short-chain dehydrogenase/reductase 3: dhrs3b (129372883); retinol dehydrogenase 13: 129377790.
- 7,8-Dihydrobiopterin => Tetrahydrobiopterin. Tetrahydrobiopterin + NADP+ <=> 7,8-Dihydrobiopterin + NADPH + H+ (R11765, EC 1.5.1.3). Catalysed by dihydrofolate reductase: 129355396, zgc:153031.
- THF-polyglutamate <=> THF-polyglutamate. ATP + THF-polyglutamate(n) + L-Glutamate <=> ADP + Orthophosphate + THF-polyglutamate(n+1) (R04241, EC 6.3.2.17). Catalysed by folylpolyglutamate synthase: 129355030.
- THF-polyglutamate => Tetrahydrofolate. THF-polyglutamate + (n-1) H2O <=> Tetrahydrofolate + (n-1) L-Glutamate (R04242, EC 3.4.19.9). Catalysed by gamma-glutamyl hydrolase: 129354631, gghl (129365735), ggh (129378889).

Modules complete in this genome:
- Ubiquinone biosynthesis, eukaryotes, 4-hydroxybenzoate + polyprenyl-PP => ubiquinone (M00128)
- Adenine ribonucleotide biosynthesis, IMP => ADP,ATP (M00049)
- Pyrimidine ribonucleotide biosynthesis, UMP => UDP/UTP,CDP/CTP (M00052)
- Glutathione biosynthesis, glutamate => glutathione (M00118)
- Coenzyme A biosynthesis, pantothenate => CoA (M00120)
- Heme biosynthesis, animals and fungi, glycine => heme (M00868)
- Tetrahydrobiopterin biosynthesis, GTP => BH4 (M00842)
- Molybdenum cofactor biosynthesis, GTP => molybdenum cofactor (M00880)
- NAD biosynthesis, tryptophan => quinolinate => NAD (M00912)
